# Metabolic pathways - Saccharolobus solfataricus SARC-C (part 2 of 5)
KEGG pathway ssof01100
Organism: Saccharolobus solfataricus SARC-C (Prokaryotes > Archaea > Thermoproteota > Saccharolobus)
Genes are placed on KEGG's reference pathway by orthology. The organism may not use every step.

## UDP-GalNAc biosynthesis, Fru-6P => UDP-GalNAc (module M01002, complete in this genome)
5) N-Acetyl-alpha-D-galactosamine 1-phosphate <=> UDP-N-acetyl-D-galactosamine. UTP + N-Acetyl-alpha-D-galactosamine 1-phosphate <=> Diphosphate + UDP-N-acetyl-D-galactosamine (R10183, EC 2.7.7.83). Catalysed by UDP-N-acetylglucosamine diphosphorylase / glucose-1-phosphate thymidylyltransferase / UDP-N-acetylgalactosamine diphosphorylase / glucosamine-1-phosphate N-acetyltransferase / galactosamine-1-phosphate N-acetyltransferase: SULC_1826.

## Adenine ribonucleotide biosynthesis, IMP => ADP,ATP (module M00049, complete in this genome)
1) IMP <=> N6-(1,2-Dicarboxyethyl)-AMP. GTP + IMP + L-Aspartate <=> GDP + Orthophosphate + N6-(1,2-Dicarboxyethyl)-AMP (R01135, EC 6.3.4.4). Catalysed by adenylosuccinate synthase: SULC_1259.
2) N6-(1,2-Dicarboxyethyl)-AMP <=> AMP. N6-(1,2-Dicarboxyethyl)-AMP <=> Fumarate + AMP (R01083, EC 4.3.2.2). Catalysed by adenylosuccinate lyase: SULC_1256.
3) AMP <=> ADP. ATP + AMP <=> 2 ADP (R00127, EC 2.7.4.3). Catalysed by adenylate kinase: SULC_1779; adenylate kinase: SULC_1483.
4) ADP <=> ATP. ATP + NDP <=> ADP + Nucleoside triphosphate (R00331, EC 2.7.4.6). Catalysed by nucleoside-diphosphate kinase: SULC_1246.

## Glycine cleavage system (module M00621, complete in this genome)
1) Glycine + Lipoylprotein <=> [Protein]-S8-aminomethyldihydrolipoyllysine + CO2 (R03425, EC 1.4.4.2). Catalysed by glycine cleavage system P protein (glycine dehydrogenase) subunit 1: SULC_1929; glycine cleavage system P protein (glycine dehydrogenase) subunit 2: SULC_1928.
2) [Protein]-S8-aminomethyldihydrolipoyllysine + Tetrahydrofolate <=> Dihydrolipoylprotein + 5,10-Methylenetetrahydrofolate + Ammonia (R04125, EC 2.1.2.10). Catalysed by glycine cleavage system T protein (aminomethyltransferase): gcvT (SULC_1930).
3) Dihydrolipoylprotein <=> Lipoylprotein. Dihydrolipoylprotein + NAD+ <=> Lipoylprotein + NADH + H+ (R03815, EC 1.8.1.4). Catalysed by dihydrolipoyl dehydrogenase: SULC_0364, SULC_2125, SULC_2387, SULC_2418.
4) From the substrate of step 2: Glycine + Tetrahydrofolate <=> Ammonia + 5,10-Methylenetetrahydrofolate. Glycine + Tetrahydrofolate + NAD+ <=> 5,10-Methylenetetrahydrofolate + Ammonia + CO2 + NADH + H+ (R01221, EC 1.4.1.27). Catalysed by glycine cleavage system P protein (glycine dehydrogenase) subunit 1: SULC_1929; glycine cleavage system P protein (glycine dehydrogenase) subunit 2: SULC_1928; dihydrolipoyl dehydrogenase: SULC_0364, SULC_2125, SULC_2387, SULC_2418; glycine cleavage system T protein (aminomethyltransferase): gcvT; glycine cleavage system H protein: gcvH (SULC_1931), SULC_2066, SULC_2109.

## Leucine biosynthesis, 2-oxoisovalerate => 2-oxoisocaproate (module M00432, complete in this genome)
1) 3-Methyl-2-oxobutanoic acid + Acetyl-CoA <=> alpha-Isopropylmalate. alpha-Isopropylmalate + CoA <=> Acetyl-CoA + 3-Methyl-2-oxobutanoic acid + H2O (R01213, EC 2.3.3.13). Catalysed by 2-isopropylmalate synthase: SULC_0206, SULC_1138, lysS (SULC_1988).
2) alpha-Isopropylmalate => (2R,3S)-3-Isopropylmalate. alpha-Isopropylmalate <=> 2-Isopropylmaleate + H2O (R03968, EC 4.2.1.33). Catalysed by 3-isopropylmalate/(R)-2-methylmalate dehydratase large subunit: SULC_0264; 3-isopropylmalate/(R)-2-methylmalate dehydratase small subunit: SULC_0263. Then: (2R,3S)-3-Isopropylmalate <=> 2-Isopropylmaleate + H2O (R04001, EC 4.2.1.33). Catalysed by 3-isopropylmalate/(R)-2-methylmalate dehydratase large subunit: SULC_0264; 3-isopropylmalate/(R)-2-methylmalate dehydratase small subunit: SULC_0263.
3) (2R,3S)-3-Isopropylmalate <=> 4-Methyl-2-oxopentanoate. (2R,3S)-3-Isopropylmalate + NAD+ <=> (2S)-2-Isopropyl-3-oxosuccinate + NADH + H+ (R04426, EC 1.1.1.85). Catalysed by 3-isopropylmalate dehydrogenase: SULC_1806. Then: 4-Methyl-2-oxopentanoate + CO2 <=> (2S)-2-Isopropyl-3-oxosuccinate (R01652). Non-enzymatic.

## dTDP-L-Rha biosynthesis, Glc-1P => dTDP-L-Rha (module M00793, complete in this genome)
1) D-Glucose 1-phosphate <=> dTDP-glucose. dTTP + D-Glucose 1-phosphate <=> Diphosphate + dTDP-glucose (R02328, EC 2.7.7.24). Catalysed by glucose-1-phosphate thymidylyltransferase: SULC_1397, SULC_2529; UDP-N-acetylglucosamine diphosphorylase / glucose-1-phosphate thymidylyltransferase / UDP-N-acetylgalactosamine diphosphorylase / glucosamine-1-phosphate N-acetyltransferase / galactosamine-1-phosphate N-acetyltransferase: SULC_1826.
2) dTDP-glucose <=> dTDP-4-oxo-6-deoxy-D-glucose. dTDP-glucose <=> dTDP-4-oxo-6-deoxy-D-glucose + H2O (R06513, EC 4.2.1.46). Catalysed by dTDP-glucose 4,6-dehydratase: SULC_2530, SULC_2565.
3) dTDP-4-oxo-6-deoxy-D-glucose <=> dTDP-4-dehydro-beta-L-rhamnose (R06514, EC 5.1.3.13). Catalysed by dTDP-4-dehydrorhamnose 3,5-epimerase: rfbC (SULC_2527), rfbC (SULC_2748).
4) dTDP-4-dehydro-beta-L-rhamnose <=> dTDP-L-rhamnose. dTDP-L-rhamnose + NADP+ <=> dTDP-4-dehydro-beta-L-rhamnose + NADPH + H+ (R02777, EC 1.1.1.133). Catalysed by dTDP-4-dehydrorhamnose reductase: rfbD (SULC_2528), SULC_2897.

## UDP-GlcNAc biosynthesis, prokaryotes, Fru-6P => UDP-GlcNAc (module M00909, complete in this genome)
1) D-Fructose 6-phosphate <=> D-Glucosamine 6-phosphate. Reaction R00768 (glmS), as in step 1 of module M01002.
2) D-Glucosamine 6-phosphate <=> alpha-D-Glucosamine 1-phosphate. alpha-D-Glucosamine 1-phosphate <=> D-Glucosamine 6-phosphate (R02060, EC 5.4.2.10). Catalysed by phosphogalactosamine/phosphoglucosamine mutase: glmM.
3) alpha-D-Glucosamine 1-phosphate <=> N-Acetyl-alpha-D-glucosamine 1-phosphate. Acetyl-CoA + alpha-D-Glucosamine 1-phosphate <=> CoA + N-Acetyl-alpha-D-glucosamine 1-phosphate (R05332, EC 2.3.1.157). Catalysed by UDP-N-acetylglucosamine diphosphorylase / glucose-1-phosphate thymidylyltransferase / UDP-N-acetylgalactosamine diphosphorylase / glucosamine-1-phosphate N-acetyltransferase / galactosamine-1-phosphate N-acetyltransferase: SULC_1826.
4) N-Acetyl-alpha-D-glucosamine 1-phosphate <=> UDP-N-acetyl-alpha-D-glucosamine. UTP + N-Acetyl-alpha-D-glucosamine 1-phosphate <=> Diphosphate + UDP-N-acetyl-alpha-D-glucosamine (R00416, EC 2.7.7.23). Catalysed by UDP-N-acetylglucosamine diphosphorylase / glucose-1-phosphate thymidylyltransferase / UDP-N-acetylgalactosamine diphosphorylase / glucosamine-1-phosphate N-acetyltransferase / galactosamine-1-phosphate N-acetyltransferase: SULC_1826.

## C10-C20 isoprenoid biosynthesis, bacteria (module M00364, complete in this genome)
1) Dimethylallyl diphosphate + Isopentenyl diphosphate <=> Geranyl diphosphate. Dimethylallyl diphosphate + Isopentenyl diphosphate <=> Diphosphate + Geranyl diphosphate (R01658, EC 2.5.1.1). Catalysed by geranylgeranyl diphosphate synthase, type I: SULC_1079.
2) Geranyl diphosphate + Isopentenyl diphosphate <=> trans,trans-Farnesyl diphosphate. Geranyl diphosphate + Isopentenyl diphosphate <=> Diphosphate + trans,trans-Farnesyl diphosphate (R02003, EC 2.5.1.10). Catalysed by geranylgeranyl diphosphate synthase, type I: SULC_1079.
3) trans,trans-Farnesyl diphosphate + Isopentenyl diphosphate <=> Geranylgeranyl diphosphate. trans,trans-Farnesyl diphosphate + Isopentenyl diphosphate <=> Diphosphate + Geranylgeranyl diphosphate (R02061, EC 2.5.1.29). Catalysed by geranylgeranyl diphosphate synthase, type I: SULC_1079.

## Pentose phosphate pathway, archaea, fructose-6P => ribose-5P (module M00580, complete in this genome)
1) D-Fructose 6-phosphate <=> D-arabino-Hex-3-ulose 6-phosphate. D-arabino-Hex-3-ulose 6-phosphate <=> D-Fructose 6-phosphate (R05339, EC 5.3.1.27). Catalysed by 6-phospho-3-hexuloisomerase: hxlB (SULC_1165).
2) D-arabino-Hex-3-ulose 6-phosphate <=> D-Ribulose 5-phosphate. D-Ribulose 5-phosphate + Formaldehyde <=> D-arabino-Hex-3-ulose 6-phosphate (R05338, EC 4.1.2.43). Catalysed by 3-hexulose-6-phosphate synthase: SULC_1219.
3) D-Ribulose 5-phosphate <=> D-Ribose 5-phosphate. D-Ribose 5-phosphate <=> D-Ribulose 5-phosphate (R01056, EC 5.3.1.6). Catalysed by ribose 5-phosphate isomerase A: rpiA (SULC_03425).

## Pyruvate oxidation, pyruvate => acetyl-CoA (module M00307, complete in this genome)
1) Pyruvate + Thiamin diphosphate => 2-(alpha-Hydroxyethyl)thiamine diphosphate. Pyruvate + Thiamin diphosphate <=> 2-(alpha-Hydroxyethyl)thiamine diphosphate + CO2 (R00014, EC 2.2.1.6). Catalysed by acetolactate synthase I/II/III large subunit: SULC_0981, SULC_1670.
2) 2-(alpha-Hydroxyethyl)thiamine diphosphate + Enzyme N6-(lipoyl)lysine => [Dihydrolipoyllysine-residue acetyltransferase] S-acetyldihydrolipoyllysine + Thiamin diphosphate. Reaction R03270. No gene is listed for this step.
3) [Dihydrolipoyllysine-residue acetyltransferase] S-acetyldihydrolipoyllysine => Acetyl-CoA + Enzyme N6-(dihydrolipoyl)lysine. Acetyl-CoA + Enzyme N6-(dihydrolipoyl)lysine <=> CoA + [Dihydrolipoyllysine-residue acetyltransferase] S-acetyldihydrolipoyllysine (R02569, EC 2.3.1.12). Catalysed by pyruvate dehydrogenase E2 component (dihydrolipoyllysine-residue acetyltransferase): SULC_2391.
- Alternative to steps 1-3: Pyruvate <=> Acetyl-CoA. Pyruvate + CoA + NAD+ <=> Acetyl-CoA + CO2 + NADH + H+ (R00209, EC 1.2.1.104). Catalysed by dihydrolipoyl dehydrogenase: SULC_0364, SULC_2125, SULC_2387, SULC_2418; pyruvate dehydrogenase E2 component (dihydrolipoyllysine-residue acetyltransferase): SULC_2391. Alternatively: 2 Reduced ferredoxin + Acetyl-CoA + CO2 + 2 H+ <=> 2 Oxidized ferredoxin + Pyruvate + CoA (R01196, EC 1.2.7.1, 1.2.7.11). Catalysed by pyruvate ferredoxin oxidoreductase alpha subunit: SULC_0559, SULC_2867; pyruvate ferredoxin oxidoreductase beta subunit: SULC_0558, SULC_2203, SULC_2868; pyruvate ferredoxin oxidoreductase delta subunit: SULC_0560, SULC_2205, SULC_2866; pyruvate ferredoxin oxidoreductase gamma subunit: SULC_0561, SULC_2206; 2-oxoglutarate/2-oxoacid ferredoxin oxidoreductase subunit alpha: SULC_0623; 2-oxoglutarate/2-oxoacid ferredoxin oxidoreductase subunit beta: SULC_0624.
4) Enzyme N6-(dihydrolipoyl)lysine <=> Enzyme N6-(lipoyl)lysine. Reaction R07618 (SULC_0364, SULC_2125, SULC_2387, SULC_2418), as in step 6 of module M00009.

## Arginine biosynthesis, ornithine => arginine (module M00844, complete in this genome)
1) Carbamoyl phosphate + L-Ornithine <=> L-Citrulline. Carbamoyl phosphate + L-Ornithine <=> Orthophosphate + L-Citrulline (R01398, EC 2.1.3.3). Catalysed by ornithine carbamoyltransferase: argF (SULC_1888).
2) L-Citrulline + L-Aspartate <=> N-(L-Arginino)succinate. ATP + L-Citrulline + L-Aspartate <=> AMP + Diphosphate + N-(L-Arginino)succinate (R01954, EC 6.3.4.5). Catalysed by argininosuccinate synthase: SULC_1727.
3) N-(L-Arginino)succinate <=> L-Arginine + Fumarate. N-(L-Arginino)succinate <=> Fumarate + L-Arginine (R01086, EC 4.3.2.1). Catalysed by argininosuccinate lyase: argH (SULC_1728).

## GDP-Man biosynthesis, Fru-6P => GDP-Man (module M01000, complete in this genome)
1) D-Fructose 6-phosphate <=> D-Mannose 6-phosphate. D-Mannose 6-phosphate <=> D-Fructose 6-phosphate (R00772, EC 5.3.1.8). Catalysed by glucose/mannose-6-phosphate isomerase: SULC_0094.
2) D-Mannose 6-phosphate <=> D-Mannose 1-phosphate (R01818, EC 5.4.2.8). Catalysed by phosphomannomutase / phosphoglucomutase: glmM.
3) D-Mannose 1-phosphate <=> GDP-mannose. GTP + D-Mannose 1-phosphate <=> Diphosphate + GDP-mannose (R00885, EC 2.7.7.13). Catalysed by mannose-1-phosphate guanylyltransferase: SULC_1335.

## beta-Oxidation (module M00087, partly present)
1) Palmitoyl-CoA <=> trans-Hexadec-2-enoyl-CoA. Palmitoyl-CoA + FAD <=> trans-Hexadec-2-enoyl-CoA + FADH2 (R01279, EC 1.3.8.7). Catalysed by acyl-CoA dehydrogenase: SULC_0920.
2) trans-Hexadec-2-enoyl-CoA <=> (S)-3-Hydroxyhexadecanoyl-CoA. (S)-3-Hydroxyhexadecanoyl-CoA <=> trans-Hexadec-2-enoyl-CoA + H2O (R04738, EC 4.2.1.17). Catalysed by enoyl-CoA hydratase: SULC_0428.
3) (S)-3-Hydroxyhexadecanoyl-CoA <=> 3-Oxopalmitoyl-CoA. Reaction R04737. No gene is listed for this step.
4) 3-Oxopalmitoyl-CoA <=> Tetradecanoyl-CoA + Acetyl-CoA. Tetradecanoyl-CoA + Acetyl-CoA <=> CoA + 3-Oxopalmitoyl-CoA (R03991, EC 2.3.1.16). Catalysed by acetyl-CoA acyltransferase: SULC_0299.
5) Tetradecanoyl-CoA <=> trans-Tetradec-2-enoyl-CoA. Tetradecanoyl-CoA + FAD <=> trans-Tetradec-2-enoyl-CoA + FADH2 (R03990, EC 1.3.8.7). Catalysed by acyl-CoA dehydrogenase: SULC_0920.
6) trans-Tetradec-2-enoyl-CoA <=> (S)-3-Hydroxytetradecanoyl-CoA. (S)-3-Hydroxytetradecanoyl-CoA <=> trans-Tetradec-2-enoyl-CoA + H2O (R04740, EC 4.2.1.17). Catalysed by enoyl-CoA hydratase: SULC_0428.
7) (S)-3-Hydroxytetradecanoyl-CoA <=> 3-Oxotetradecanoyl-CoA. Reaction R04739. No gene is listed for this step.
8) 3-Oxotetradecanoyl-CoA <=> Lauroyl-CoA + Acetyl-CoA. Lauroyl-CoA + Acetyl-CoA <=> CoA + 3-Oxotetradecanoyl-CoA (R03858, EC 2.3.1.16). Catalysed by acetyl-CoA acyltransferase: SULC_0299.
9) Lauroyl-CoA <=> 2-trans-Dodecenoyl-CoA. Lauroyl-CoA + FAD <=> 2-trans-Dodecenoyl-CoA + FADH2 (R03857, EC 1.3.8.7). Catalysed by acyl-CoA dehydrogenase: SULC_0920.
10) 2-trans-Dodecenoyl-CoA <=> (S)-3-Hydroxydodecanoyl-CoA. (S)-3-Hydroxydodecanoyl-CoA <=> 2-trans-Dodecenoyl-CoA + H2O (R04170, EC 4.2.1.17). Catalysed by enoyl-CoA hydratase: SULC_0428.
11) (S)-3-Hydroxydodecanoyl-CoA <=> 3-Oxododecanoyl-CoA. Reaction R04741. No gene is listed for this step.
12) 3-Oxododecanoyl-CoA <=> Decanoyl-CoA + Acetyl-CoA. Decanoyl-CoA + Acetyl-CoA <=> CoA + 3-Oxododecanoyl-CoA (R04742, EC 2.3.1.16). Catalysed by acetyl-CoA acyltransferase: SULC_0299.
13) Decanoyl-CoA <=> trans-Dec-2-enoyl-CoA. Decanoyl-CoA + FAD <=> trans-Dec-2-enoyl-CoA + FADH2 (R04754, EC 1.3.8.7). Catalysed by acyl-CoA dehydrogenase: SULC_0920.
14) trans-Dec-2-enoyl-CoA <=> (S)-Hydroxydecanoyl-CoA. (S)-Hydroxydecanoyl-CoA <=> trans-Dec-2-enoyl-CoA + H2O (R04744, EC 4.2.1.17). Catalysed by enoyl-CoA hydratase: SULC_0428.
15) (S)-Hydroxydecanoyl-CoA <=> 3-Oxodecanoyl-CoA. Reaction R04743. No gene is listed for this step.
16) 3-Oxodecanoyl-CoA <=> Octanoyl-CoA + Acetyl-CoA. Octanoyl-CoA + Acetyl-CoA <=> CoA + 3-Oxodecanoyl-CoA (R03778, EC 2.3.1.16). Catalysed by acetyl-CoA acyltransferase: SULC_0299.
17) Octanoyl-CoA <=> trans-Oct-2-enoyl-CoA. Octanoyl-CoA + FAD <=> trans-Oct-2-enoyl-CoA + FADH2 (R03777, EC 1.3.8.7). Catalysed by acyl-CoA dehydrogenase: SULC_0920.
18) trans-Oct-2-enoyl-CoA <=> (S)-3-Hydroxyoctanoyl-CoA. (S)-3-Hydroxyoctanoyl-CoA <=> trans-Oct-2-enoyl-CoA + H2O (R04746, EC 4.2.1.17). Catalysed by enoyl-CoA hydratase: SULC_0428.
19) (S)-3-Hydroxyoctanoyl-CoA <=> 3-Oxooctanoyl-CoA. Reaction R04745. No gene is listed for this step.
20) 3-Oxooctanoyl-CoA <=> Hexanoyl-CoA + Acetyl-CoA. Hexanoyl-CoA + Acetyl-CoA <=> CoA + 3-Oxooctanoyl-CoA (R04747, EC 2.3.1.16). Catalysed by acetyl-CoA acyltransferase: SULC_0299.
21) Hexanoyl-CoA <=> trans-Hex-2-enoyl-CoA. Hexanoyl-CoA + FAD <=> trans-Hex-2-enoyl-CoA + FADH2 (R04751, EC 1.3.8.7). Catalysed by acyl-CoA dehydrogenase: SULC_0920.
22) trans-Hex-2-enoyl-CoA <=> (S)-Hydroxyhexanoyl-CoA. (S)-Hydroxyhexanoyl-CoA <=> trans-Hex-2-enoyl-CoA + H2O (R04749, EC 4.2.1.17). Catalysed by enoyl-CoA hydratase: SULC_0428.
23) (S)-Hydroxyhexanoyl-CoA <=> 3-Oxohexanoyl-CoA. Reaction R04748. No gene is listed for this step.
24) 3-Oxohexanoyl-CoA <=> Butanoyl-CoA + Acetyl-CoA. Acetyl-CoA + Butanoyl-CoA <=> CoA + 3-Oxohexanoyl-CoA (R01177, EC 2.3.1.16, 2.3.1.9). Catalysed by acetyl-CoA C-acetyltransferase: SULC_0180, SULC_0429, SULC_0499, SULC_0668, SULC_1634, SULC_2800, SULC_2801; acetyl-CoA acyltransferase: SULC_0299.
25) Butanoyl-CoA <=> Crotonoyl-CoA. Butanoyl-CoA + FAD <=> FADH2 + Crotonoyl-CoA (R01175, EC 1.3.8.7). Catalysed by acyl-CoA dehydrogenase: SULC_0920.
26) Crotonoyl-CoA <=> (S)-3-Hydroxybutanoyl-CoA. Reaction R03026 (SULC_0428, SULC_0314, SULC_0666), as in step 14 of module M00375.
27) (S)-3-Hydroxybutanoyl-CoA <=> Acetoacetyl-CoA. Reaction R01975 (SULC_0314, SULC_0666), as in step 15 of module M00375.
28) Acetoacetyl-CoA <=> Acetyl-CoA. Reaction R00238 (SULC_0180, SULC_0429, SULC_0499, SULC_0668, SULC_1634, SULC_2800, SULC_2801, SULC_0299), as in step 16 of module M00375.

## Dicarboxylate-hydroxybutyrate cycle (module M00374, partly present)
1) Acetyl-CoA <=> Pyruvate. Reaction R01196 (SULC_0559, SULC_2867, SULC_0558, SULC_2203, SULC_2868, SULC_0560, SULC_2205, SULC_2866, SULC_0561, SULC_2206, SULC_0623, SULC_0624), as in the alternative to steps 1-3 of module M00307.
2) Pyruvate <=> Phosphoenolpyruvate. ATP + Pyruvate + H2O <=> AMP + Phosphoenolpyruvate + Orthophosphate (R00199, EC 2.7.9.2). Catalysed by pyruvate, water dikinase: ppsA (SULC_1897).
3) Phosphoenolpyruvate <=> Oxaloacetate. Orthophosphate + Oxaloacetate <=> H2O + Phosphoenolpyruvate + CO2 (R00345, EC 4.1.1.31). Catalysed by phosphoenolpyruvate carboxylase: SULC_0070.
4) Oxaloacetate <=> (S)-Malate. Reaction R00342 (SULC_0389), as in step 10 of module M00009.
5) (S)-Malate <=> Fumarate. Reaction R01082 (SULC_2084), as in step 9 of module M00009.
6) Fumarate <=> Succinate. Reaction R02164 (SULC_0162, SULC_0163, SULC_0164, SULC_0165), as in step 8 of module M00009.
7) Succinate <=> Succinyl-CoA. Reaction R00405 (sucD, SULC_0284), as in step 7 of module M00009.
8) Succinyl-CoA <=> Succinate semialdehyde. Reaction R09280 (asd), as in step 10 of module M00375.
9) Succinate semialdehyde <=> 4-Hydroxybutanoic acid. Reaction R09281 (SULC_1496), as in step 11 of module M00375.
10) 4-Hydroxybutanoic acid <=> 4-Hydroxybutyryl-CoA. Reaction R09279 (SULC_2448), as in step 12 of module M00375.
11) 4-Hydroxybutyryl-CoA <=> Crotonoyl-CoA. Reaction R10782 (SULC_0305, SULC_0541), as in step 13 of module M00375.
12) Crotonoyl-CoA <=> (S)-3-Hydroxybutanoyl-CoA. Reaction R03026 (SULC_0428, SULC_0314, SULC_0666), as in step 14 of module M00375.
13) (S)-3-Hydroxybutanoyl-CoA <=> Acetoacetyl-CoA. Reaction R01975 (SULC_0314, SULC_0666), as in step 15 of module M00375.
14) Acetoacetyl-CoA <=> Acetyl-CoA. Reaction R00238 (SULC_0180, SULC_0429, SULC_0499, SULC_0668, SULC_1634, SULC_2800, SULC_2801, SULC_0299), as in step 16 of module M00375.

## Cobalamin biosynthesis, anaerobic, uroporphyrinogen III => sirohydrochlorin => cobyrinate a,c-diamide (module M00924, partly present)
1) Uroporphyrinogen III <=> Precorrin 2. 2 S-Adenosyl-L-methionine + Uroporphyrinogen III <=> 2 S-Adenosyl-L-homocysteine + Precorrin 2 (R03194, EC 2.1.1.107). Catalysed by uroporphyrin-III C-methyltransferase: cobA (SULC_0231), cobA (SULC_0697).
2) Precorrin 2 <=> Sirohydrochlorin. Precorrin 2 + NAD+ <=> Sirohydrochlorin + NADH + H+ (R03947, EC 1.3.1.76). Catalysed by precorrin-2 dehydrogenase: SULC_1194.
3) Sirohydrochlorin <=> Cobalt-sirohydrochlorin. Sirohydrochlorin + Cobalt ion <=> Cobalt-sirohydrochlorin + 2 H+ (R05807, EC 4.99.1.3). Catalysed by sirohydrochlorin cobaltochelatase: SULC_1432.
4) Cobalt-sirohydrochlorin <=> Cobalt-factor III. Cobalt-sirohydrochlorin + S-Adenosyl-L-methionine <=> Cobalt-factor III + S-Adenosyl-L-homocysteine (R05808, EC 2.1.1.151). Catalysed by precorrin-2/cobalt-factor-2 C20-methyltransferase: SULC_0111.
5) Cobalt-factor III <=> Cobalt-precorrin 4. S-Adenosyl-L-methionine + Cobalt-factor III + Reduced acceptor <=> S-Adenosyl-L-homocysteine + Cobalt-precorrin 4 + Acceptor (R11580, EC 2.1.1.272). Catalysed by precorrin-3B C17-methyltransferase / cobalt-factor III methyltransferase: SULC_0114.
6) Cobalt-precorrin 4 <=> Cobalt-precorrin 5A. Cobalt-precorrin 4 + S-Adenosyl-L-methionine <=> Cobalt-precorrin 5A + S-Adenosyl-L-homocysteine (R05810, EC 2.1.1.271). Catalysed by precorrin-4/cobalt-precorrin-4 C11-methyltransferase: cobM (SULC_0110).
7) Cobalt-precorrin 5A <=> Cobalt-precorrin 5B. Cobalt-precorrin 5A + H2O <=> Cobalt-precorrin 5B + Acetaldehyde (R07772, EC 3.7.1.12). Catalysed by cobalt-precorrin 5A hydrolase: cbiG (SULC_0109), SULC_1141.
8) Cobalt-precorrin 5B <=> Cobalt-precorrin 6. Cobalt-precorrin 5B + S-Adenosyl-L-methionine <=> Cobalt-precorrin 6 + S-Adenosyl-L-homocysteine (R07773, EC 2.1.1.195). Catalysed by cobalt-precorrin-5B (C1)-methyltransferase: SULC_0113.
9) Cobalt-precorrin 6 <=> Cobalt-dihydro-precorrin 6. Reaction R05812. No gene is listed for this step.
10) Cobalt-dihydro-precorrin 6 <=> Cobalt-precorrin 7. Cobalt-dihydro-precorrin 6 + S-Adenosyl-L-methionine <=> Cobalt-precorrin 7 + S-Adenosyl-L-homocysteine + CO2 (R07774, EC 2.1.1.196). Catalysed by cobalt-precorrin-6B (C15)-methyltransferase: cbiT (SULC_0112).
11) Cobalt-precorrin 7 <=> Cobalt-precorrin 8. Cobalt-precorrin 7 + S-Adenosyl-L-methionine <=> Cobalt-precorrin 8 + S-Adenosyl-L-homocysteine (R07775, EC 2.1.1.289). Catalysed by cobalt-precorrin-7 (C5)-methyltransferase: SULC_0108.
12) Cobalt-precorrin 8 <=> Cobyrinate (R05814, EC 5.4.99.60). Catalysed by precorrin-8X/cobalt-precorrin-8 methylmutase: SULC_0115.
13) Cobyrinate <=> Cob(II)yrinate a,c diamide. Cobyrinate + 2 L-Glutamine + 2 ATP + 2 H2O <=> Cob(II)yrinate a,c diamide + 2 L-Glutamate + 2 ADP + 2 Orthophosphate (R05815, EC 6.3.5.11). Catalysed by cobyrinic acid a,c-diamide synthase: SULC_1427.

## De novo purine biosynthesis, PRPP + glutamine => IMP (module M00048, partly present)
1) 5-Phospho-alpha-D-ribose 1-diphosphate + L-Glutamine <=> 5-Phosphoribosylamine. 5-Phosphoribosylamine + Diphosphate + L-Glutamate <=> L-Glutamine + 5-Phospho-alpha-D-ribose 1-diphosphate + H2O (R01072, EC 2.4.2.14). Catalysed by amidophosphoribosyltransferase: purF (SULC_1721), SULC_1722.
2) 5-Phosphoribosylamine <=> 5'-Phosphoribosylglycinamide. ATP + 5-Phosphoribosylamine + Glycine <=> ADP + Orthophosphate + 5'-Phosphoribosylglycinamide (R04144, EC 6.3.4.13). Catalysed by phosphoribosylamine---glycine ligase: SULC_1723.
3) 5'-Phosphoribosylglycinamide <=> 5'-Phosphoribosyl-N-formylglycinamide. Formate + ATP + 5'-Phosphoribosylglycinamide <=> ADP + Orthophosphate + 5'-Phosphoribosyl-N-formylglycinamide (R06974, EC 6.3.1.21). Catalysed by phosphoribosylglycinamide formyltransferase 2: SULC_1044.
4) 5'-Phosphoribosyl-N-formylglycinamide <=> 2-(Formamido)-N1-(5'-phosphoribosyl)acetamidine. ATP + 5'-Phosphoribosyl-N-formylglycinamide + L-Glutamine + H2O <=> ADP + Orthophosphate + 2-(Formamido)-N1-(5'-phosphoribosyl)acetamidine + L-Glutamate (R04463, EC 6.3.5.3). Catalysed by phosphoribosylformylglycinamidine synthase subunit PurS: purS (SULC_1718); phosphoribosylformylglycinamidine synthase subunit PurQ / glutaminase: purQ (SULC_1719); phosphoribosylformylglycinamidine synthase subunit PurL: purL (SULC_1720).
5) 2-(Formamido)-N1-(5'-phosphoribosyl)acetamidine <=> Aminoimidazole ribotide. ATP + 2-(Formamido)-N1-(5'-phosphoribosyl)acetamidine <=> ADP + Orthophosphate + Aminoimidazole ribotide (R04208, EC 6.3.3.1). Catalysed by phosphoribosylformylglycinamidine cyclo-ligase: SULC_1724.
6) Aminoimidazole ribotide <=> 5-Carboxyamino-1-(5-phospho-D-ribosyl)imidazole. ATP + Aminoimidazole ribotide + HCO3- <=> ADP + Orthophosphate + 5-Carboxyamino-1-(5-phospho-D-ribosyl)imidazole (R07404, EC 6.3.4.18). Catalysed by 5-(carboxyamino)imidazole ribonucleotide synthase: purK (SULC_2071).
7) 5-Carboxyamino-1-(5-phospho-D-ribosyl)imidazole <=> 1-(5-Phospho-D-ribosyl)-5-amino-4-imidazolecarboxylate (R07405, EC 5.4.99.18). Catalysed by 5-(carboxyamino)imidazole ribonucleotide mutase: purE (SULC_2070).
8) 1-(5-Phospho-D-ribosyl)-5-amino-4-imidazolecarboxylate <=> 1-(5'-Phosphoribosyl)-5-amino-4-(N-succinocarboxamide)-imidazole. ATP + 1-(5-Phospho-D-ribosyl)-5-amino-4-imidazolecarboxylate + L-Aspartate <=> ADP + Orthophosphate + 1-(5'-Phosphoribosyl)-5-amino-4-(N-succinocarboxamide)-imidazole (R04591, EC 6.3.2.6). Catalysed by phosphoribosylaminoimidazole-succinocarboxamide synthase: SULC_1717.
9) 1-(5'-Phosphoribosyl)-5-amino-4-(N-succinocarboxamide)-imidazole <=> 1-(5'-Phosphoribosyl)-5-amino-4-imidazolecarboxamide. 1-(5'-Phosphoribosyl)-5-amino-4-(N-succinocarboxamide)-imidazole <=> Fumarate + 1-(5'-Phosphoribosyl)-5-amino-4-imidazolecarboxamide (R04559, EC 4.3.2.2). Catalysed by adenylosuccinate lyase: SULC_1256.
10) 1-(5'-Phosphoribosyl)-5-amino-4-imidazolecarboxamide <=> 1-(5'-Phosphoribosyl)-5-formamido-4-imidazolecarboxamide. Formate + ATP + 1-(5'-Phosphoribosyl)-5-amino-4-imidazolecarboxamide <=> ADP + Orthophosphate + 1-(5'-Phosphoribosyl)-5-formamido-4-imidazolecarboxamide (R06975, EC 6.3.4.23). Catalysed by 5-formaminoimidazole-4-carboxamide-1-(beta)-D-ribofuranosyl 5'-monophosphate synthetase: SULC_1257, SULC_1258.
11) 1-(5'-Phosphoribosyl)-5-formamido-4-imidazolecarboxamide <=> IMP. Reaction R01127. No gene is listed for this step.

## Valine/isoleucine biosynthesis, pyruvate => valine / 2-oxobutanoate => isoleucine (module M00019, partly present)
1) Pyruvate <=> (S)-2-Acetolactate. (S)-2-Acetolactate + CO2 <=> 2 Pyruvate (R00226, EC 2.2.1.6). Catalysed by acetolactate synthase I/II/III large subunit: SULC_0981, SULC_1670.
2) (S)-2-Acetolactate <=> 3-Hydroxy-3-methyl-2-oxobutanoic acid (R05071, EC 1.1.1.86). Catalysed by ketol-acid reductoisomerase: ilvC (SULC_1668), ilvC (SULC_2766).
3) 3-Hydroxy-3-methyl-2-oxobutanoic acid => (R)-2,3-Dihydroxy-3-methylbutanoate. (R)-2,3-Dihydroxy-3-methylbutanoate + NADP+ <=> 3-Hydroxy-3-methyl-2-oxobutanoic acid + NADPH + H+ (R04440, EC 1.1.1.86). Catalysed by ketol-acid reductoisomerase: ilvC.
- Alternative to steps 2-3: (S)-2-Acetolactate => (R)-2,3-Dihydroxy-3-methylbutanoate. (R)-2,3-Dihydroxy-3-methylbutanoate + NADP+ <=> (S)-2-Acetolactate + NADPH + H+ (R04439, EC 1.1.1.86). Catalysed by ketol-acid reductoisomerase: ilvC.
4) (R)-2,3-Dihydroxy-3-methylbutanoate <=> 3-Methyl-2-oxobutanoic acid. (R)-2,3-Dihydroxy-3-methylbutanoate <=> 3-Methyl-2-oxobutanoic acid + H2O (R04441, EC 4.2.1.9). Catalysed by dihydroxy-acid dehydratase: ilvD (SULC_0885).
5) 3-Methyl-2-oxobutanoic acid <=> L-Valine. Reaction R01214. No gene is listed for this step.
6) New starting compound: 2-Oxobutanoate <=> (S)-2-Aceto-2-hydroxybutanoate. Pyruvate + 2-Oxobutanoate <=> (S)-2-Aceto-2-hydroxybutanoate + CO2 (R08648, EC 2.2.1.6). Catalysed by acetolactate synthase I/II/III large subunit: SULC_0981, SULC_1670.
7) (S)-2-Aceto-2-hydroxybutanoate <=> (R)-3-Hydroxy-3-methyl-2-oxopentanoate (R05069, EC 1.1.1.86). Catalysed by ketol-acid reductoisomerase: ilvC.
8) (R)-3-Hydroxy-3-methyl-2-oxopentanoate => (R)-2,3-Dihydroxy-3-methylpentanoate. (R)-2,3-Dihydroxy-3-methylpentanoate + NADP+ <=> (R)-3-Hydroxy-3-methyl-2-oxopentanoate + NADPH + H+ (R05068, EC 1.1.1.86). Catalysed by ketol-acid reductoisomerase: ilvC.
9) (R)-2,3-Dihydroxy-3-methylpentanoate <=> (S)-3-Methyl-2-oxopentanoic acid. (R)-2,3-Dihydroxy-3-methylpentanoate <=> (S)-3-Methyl-2-oxopentanoic acid + H2O (R05070, EC 4.2.1.9). Catalysed by dihydroxy-acid dehydratase: ilvD.
10) (S)-3-Methyl-2-oxopentanoic acid <=> L-Isoleucine. Reaction R02199. No gene is listed for this step.

## Histidine biosynthesis, PRPP => histidine (module M00026, partly present)
1) 5-Phospho-alpha-D-ribose 1-diphosphate <=> 1-(5-Phospho-D-ribosyl)-ATP. 1-(5-Phospho-D-ribosyl)-ATP + Diphosphate <=> ATP + 5-Phospho-alpha-D-ribose 1-diphosphate (R01071, EC 2.4.2.17). Catalysed by ATP phosphoribosyltransferase: SULC_1684.
2) 1-(5-Phospho-D-ribosyl)-ATP <=> Phosphoribosyl-AMP. 1-(5-Phospho-D-ribosyl)-ATP + H2O <=> Phosphoribosyl-AMP + Diphosphate (R04035, EC 3.6.1.31). Catalysed by phosphoribosyl-ATP pyrophosphohydrolase: hisE (SULC_1689).
3) Phosphoribosyl-AMP <=> 5-(5-Phospho-D-ribosylaminoformimino)-1-(5-phosphoribosyl)-imidazole-4-carboxamide. Phosphoribosyl-AMP + H2O <=> 5-(5-Phospho-D-ribosylaminoformimino)-1-(5-phosphoribosyl)-imidazole-4-carboxamide (R04037, EC 3.5.4.19). Catalysed by phosphoribosyl-AMP cyclohydrolase: hisI (SULC_1691).
4) 5-(5-Phospho-D-ribosylaminoformimino)-1-(5-phosphoribosyl)-imidazole-4-carboxamide <=> N-(5'-Phospho-D-1'-ribulosylformimino)-5-amino-1-(5''-phospho-D-ribosyl)-4-imidazolecarboxamide (R04640, EC 5.3.1.16). Catalysed by phosphoribosylformimino-5-aminoimidazole carboxamide ribotide isomerase: SULC_1685.
5) N-(5'-Phospho-D-1'-ribulosylformimino)-5-amino-1-(5''-phospho-D-ribosyl)-4-imidazolecarboxamide <=> D-erythro-1-(Imidazol-4-yl)glycerol 3-phosphate. N-(5'-Phospho-D-1'-ribulosylformimino)-5-amino-1-(5''-phospho-D-ribosyl)-4-imidazolecarboxamide + L-Glutamine <=> D-erythro-1-(Imidazol-4-yl)glycerol 3-phosphate + 1-(5'-Phosphoribosyl)-5-amino-4-imidazolecarboxamide + L-Glutamate (R04558, EC 4.3.2.10). Catalysed by imidazole glycerol-phosphate synthase subunit HisF: hisF (SULC_1687); imidazole glycerol-phosphate synthase subunit HisH: hisH (SULC_1690).
6) D-erythro-1-(Imidazol-4-yl)glycerol 3-phosphate <=> 3-(Imidazol-4-yl)-2-oxopropyl phosphate. D-erythro-1-(Imidazol-4-yl)glycerol 3-phosphate <=> 3-(Imidazol-4-yl)-2-oxopropyl phosphate + H2O (R03457, EC 4.2.1.19). Catalysed by imidazoleglycerol-phosphate dehydratase: hisBd (SULC_1686).
7) 3-(Imidazol-4-yl)-2-oxopropyl phosphate <=> L-Histidinol phosphate. L-Histidinol phosphate + 2-Oxoglutarate <=> 3-(Imidazol-4-yl)-2-oxopropyl phosphate + L-Glutamate (R03243, EC 2.6.1.9). Catalysed by histidinol-phosphate aminotransferase: SULC_1470, hisC (SULC_1683).
8) L-Histidinol phosphate <=> L-Histidinol. Reaction R03013. No gene is listed for this step.
9) L-Histidinol <=> L-Histidinal. L-Histidinol + NAD+ <=> L-Histidinal + NADH + H+ (R03012, EC 1.1.1.23). Catalysed by histidinol dehydrogenase: hisD (SULC_1688).
10) L-Histidinal <=> L-Histidine. L-Histidinal + H2O + NAD+ <=> L-Histidine + NADH + H+ (R01163, EC 1.1.1.23). Catalysed by histidinol dehydrogenase: hisD.

## Glycolysis (Embden-Meyerhof pathway), glucose => pyruvate (module M00001, partly present)
1) alpha-D-Glucose <=> alpha-D-Glucose 6-phosphate. Reaction R01786 or R02189 or R09085. No gene is listed for this step.
2) alpha-D-Glucose 6-phosphate <=> D-Fructose 6-phosphate (R13199, EC 5.3.1.9). Catalysed by glucose/mannose-6-phosphate isomerase: SULC_0094.
3) D-Fructose 6-phosphate <=> D-Fructose 1,6-bisphosphate. Reaction R00756 or R05805. No gene is listed for this step.
4) D-Fructose 1,6-bisphosphate <=> Glycerone phosphate + D-Glyceraldehyde 3-phosphate. Reaction R01068 (SULC_1303, SULC_0996), as in step 7 of module M00003.
5) Glycerone phosphate <=> D-Glyceraldehyde 3-phosphate. Reaction R01015 (tpiA), as in step 6 of module M00003.
6) D-Glyceraldehyde 3-phosphate <=> 3-Phospho-D-glyceroyl phosphate. Reaction R01061 (SULC_1639), as in step 5 of module M00003. Alternatively: Reaction R01063 (SULC_1639), as in step 5 of module M00003.
7) 3-Phospho-D-glyceroyl phosphate <=> 3-Phospho-D-glycerate. Reaction R01512 (pgk), as in step 4 of module M00003.
8) 3-Phospho-D-glycerate <=> 2-Phospho-D-glycerate. Reaction R01518 (SULC_0052, SULC_1439), as in step 3 of module M00003.
9) 2-Phospho-D-glycerate <=> Phosphoenolpyruvate. Reaction R00658 (SULC_1924), as in step 2 of module M00003.
10) Phosphoenolpyruvate <=> Pyruvate. ATP + Pyruvate <=> ADP + Phosphoenolpyruvate (R00200, EC 2.7.1.40). Catalysed by pyruvate kinase: pyk (SULC_1992).
